A KEGG organism pathway
Organism: Stenotrophomonas sp. ASS1 (Prokaryotes > Bacteria > other Gammaproteobacteria > Stenotrophomonas)
Projected from a reference pathway through KEGG orthologs, so not all of it need apply to this organism.

Reaction sequence 1
Step 1: Palmitoyl-CoA => trans-Hexadec-2-enoyl-CoA. Palmitoyl-CoA + FAD <=> trans-Hexadec-2-enoyl-CoA + FADH2 (R01279, EC 1.3.99.-). Catalysed by acyl-CoA dehydrogenase: MG068_15810.
Step 2: trans-Hexadec-2-enoyl-CoA <=> (S)-3-Hydroxyhexadecanoyl-CoA. (S)-3-Hydroxyhexadecanoyl-CoA <=> trans-Hexadec-2-enoyl-CoA + H2O (R04738, EC 4.2.1.17). Catalysed by 3-hydroxyacyl-CoA dehydrogenase / enoyl-CoA hydratase / 3-hydroxybutyryl-CoA epimerase: MG068_15395.
Step 3: (S)-3-Hydroxyhexadecanoyl-CoA <=> 3-Oxopalmitoyl-CoA. (S)-3-Hydroxyhexadecanoyl-CoA + NAD+ <=> 3-Oxopalmitoyl-CoA + NADH + H+ (R04737, EC 1.1.1.35). Catalysed by 3-hydroxyacyl-CoA dehydrogenase / enoyl-CoA hydratase / 3-hydroxybutyryl-CoA epimerase: MG068_15395; 3-hydroxyacyl-CoA dehydrogenase: MG068_08835.
Step 4: 3-Oxopalmitoyl-CoA <=> Tetradecanoyl-CoA + Acetyl-CoA. Tetradecanoyl-CoA + Acetyl-CoA <=> CoA + 3-Oxopalmitoyl-CoA (R03991, EC 2.3.1.16). Catalysed by acetyl-CoA acyltransferase: MG068_08830.
Step 5: Tetradecanoyl-CoA => trans-Tetradec-2-enoyl-CoA. Tetradecanoyl-CoA + FAD <=> trans-Tetradec-2-enoyl-CoA + FADH2 (R03990, EC 1.3.99.-). Catalysed by acyl-CoA dehydrogenase: MG068_15810.
Step 6: trans-Tetradec-2-enoyl-CoA <=> (S)-3-Hydroxytetradecanoyl-CoA. (S)-3-Hydroxytetradecanoyl-CoA <=> trans-Tetradec-2-enoyl-CoA + H2O (R04740, EC 4.2.1.17). Catalysed by 3-hydroxyacyl-CoA dehydrogenase / enoyl-CoA hydratase / 3-hydroxybutyryl-CoA epimerase: MG068_15395.
Step 7: (S)-3-Hydroxytetradecanoyl-CoA <=> 3-Oxotetradecanoyl-CoA. (S)-3-Hydroxytetradecanoyl-CoA + NAD+ <=> 3-Oxotetradecanoyl-CoA + NADH (R04739, EC 1.1.1.35). Catalysed by 3-hydroxyacyl-CoA dehydrogenase / enoyl-CoA hydratase / 3-hydroxybutyryl-CoA epimerase: MG068_15395; 3-hydroxyacyl-CoA dehydrogenase: MG068_08835.
Step 8: 3-Oxotetradecanoyl-CoA <=> Lauroyl-CoA + Acetyl-CoA. Lauroyl-CoA + Acetyl-CoA <=> CoA + 3-Oxotetradecanoyl-CoA (R03858, EC 2.3.1.16). Catalysed by acetyl-CoA acyltransferase: MG068_08830.
Step 9: Lauroyl-CoA => 2-trans-Dodecenoyl-CoA. Lauroyl-CoA + FAD <=> 2-trans-Dodecenoyl-CoA + FADH2 (R03857, EC 1.3.99.-). Catalysed by acyl-CoA dehydrogenase: MG068_15810.
Step 10: 2-trans-Dodecenoyl-CoA <=> (S)-3-Hydroxydodecanoyl-CoA. (S)-3-Hydroxydodecanoyl-CoA <=> 2-trans-Dodecenoyl-CoA + H2O (R04170, EC 4.2.1.17). Catalysed by 3-hydroxyacyl-CoA dehydrogenase / enoyl-CoA hydratase / 3-hydroxybutyryl-CoA epimerase: MG068_15395.
Step 11: (S)-3-Hydroxydodecanoyl-CoA <=> 3-Oxododecanoyl-CoA. (S)-3-Hydroxydodecanoyl-CoA + NAD+ <=> 3-Oxododecanoyl-CoA + NADH + H+ (R04741, EC 1.1.1.35). Catalysed by 3-hydroxyacyl-CoA dehydrogenase / enoyl-CoA hydratase / 3-hydroxybutyryl-CoA epimerase: MG068_15395; 3-hydroxyacyl-CoA dehydrogenase: MG068_08835.
Step 12: 3-Oxododecanoyl-CoA <=> Decanoyl-CoA + Acetyl-CoA. Decanoyl-CoA + Acetyl-CoA <=> CoA + 3-Oxododecanoyl-CoA (R04742, EC 2.3.1.16). Catalysed by acetyl-CoA acyltransferase: MG068_08830.
Step 13: Decanoyl-CoA => trans-Dec-2-enoyl-CoA. Decanoyl-CoA + FAD <=> trans-Dec-2-enoyl-CoA + FADH2 (R04754, EC 1.3.99.-). Catalysed by acyl-CoA dehydrogenase: MG068_15810.
Step 14: trans-Dec-2-enoyl-CoA <=> (S)-Hydroxydecanoyl-CoA. (S)-Hydroxydecanoyl-CoA <=> trans-Dec-2-enoyl-CoA + H2O (R04744, EC 4.2.1.17). Catalysed by 3-hydroxyacyl-CoA dehydrogenase / enoyl-CoA hydratase / 3-hydroxybutyryl-CoA epimerase: MG068_15395.
Step 15: (S)-Hydroxydecanoyl-CoA <=> 3-Oxodecanoyl-CoA. (S)-Hydroxydecanoyl-CoA + NAD+ <=> 3-Oxodecanoyl-CoA + NADH + H+ (R04743, EC 1.1.1.35). Catalysed by 3-hydroxyacyl-CoA dehydrogenase: MG068_08835.
Step 16: 3-Oxodecanoyl-CoA <=> Octanoyl-CoA + Acetyl-CoA. Octanoyl-CoA + Acetyl-CoA <=> CoA + 3-Oxodecanoyl-CoA (R03778, EC 2.3.1.16). Catalysed by acetyl-CoA acyltransferase: MG068_08830.
Step 17: Octanoyl-CoA => trans-Oct-2-enoyl-CoA. Octanoyl-CoA + FAD <=> trans-Oct-2-enoyl-CoA + FADH2 (R03777, EC 1.3.99.-). Catalysed by acyl-CoA dehydrogenase: MG068_15810.
Step 18: trans-Oct-2-enoyl-CoA <=> (S)-3-Hydroxyoctanoyl-CoA. (S)-3-Hydroxyoctanoyl-CoA <=> trans-Oct-2-enoyl-CoA + H2O (R04746, EC 4.2.1.17). Catalysed by 3-hydroxyacyl-CoA dehydrogenase / enoyl-CoA hydratase / 3-hydroxybutyryl-CoA epimerase: MG068_15395.
Step 19: (S)-3-Hydroxyoctanoyl-CoA <=> 3-Oxooctanoyl-CoA. (S)-3-Hydroxyoctanoyl-CoA + NAD+ <=> 3-Oxooctanoyl-CoA + NADH + H+ (R04745, EC 1.1.1.35). Catalysed by 3-hydroxyacyl-CoA dehydrogenase / enoyl-CoA hydratase / 3-hydroxybutyryl-CoA epimerase: MG068_15395; 3-hydroxyacyl-CoA dehydrogenase: MG068_08835.
Step 20: 3-Oxooctanoyl-CoA <=> Hexanoyl-CoA + Acetyl-CoA. Hexanoyl-CoA + Acetyl-CoA <=> CoA + 3-Oxooctanoyl-CoA (R04747, EC 2.3.1.16). Catalysed by acetyl-CoA acyltransferase: MG068_08830.
Step 21: Hexanoyl-CoA => trans-Hex-2-enoyl-CoA. Hexanoyl-CoA + FAD <=> trans-Hex-2-enoyl-CoA + FADH2 (R04751, EC 1.3.99.-). Catalysed by acyl-CoA dehydrogenase: MG068_15810.
Step 22: trans-Hex-2-enoyl-CoA <=> (S)-Hydroxyhexanoyl-CoA. (S)-Hydroxyhexanoyl-CoA <=> trans-Hex-2-enoyl-CoA + H2O (R04749, EC 4.2.1.17). Catalysed by 3-hydroxyacyl-CoA dehydrogenase / enoyl-CoA hydratase / 3-hydroxybutyryl-CoA epimerase: MG068_15395.
Step 23: (S)-Hydroxyhexanoyl-CoA <=> 3-Oxohexanoyl-CoA. (S)-Hydroxyhexanoyl-CoA + NAD+ <=> 3-Oxohexanoyl-CoA + NADH + H+ (R04748, EC 1.1.1.35). Catalysed by 3-hydroxyacyl-CoA dehydrogenase / enoyl-CoA hydratase / 3-hydroxybutyryl-CoA epimerase: MG068_15395; 3-hydroxyacyl-CoA dehydrogenase: MG068_08835.
Step 24: 3-Oxohexanoyl-CoA <=> Butanoyl-CoA + Acetyl-CoA. Acetyl-CoA + Butanoyl-CoA <=> CoA + 3-Oxohexanoyl-CoA (R01177, EC 2.3.1.16, 2.3.1.9). Catalysed by acetyl-CoA C-acetyltransferase: MG068_00585, MG068_15260; acetyl-CoA acyltransferase: MG068_08830.
Step 25: Butanoyl-CoA => Crotonoyl-CoA. Butanoyl-CoA + FAD <=> FADH2 + Crotonoyl-CoA (R01175, EC 1.3.99.-). Catalysed by acyl-CoA dehydrogenase: MG068_15810.
Step 26: Crotonoyl-CoA <=> (S)-3-Hydroxybutanoyl-CoA. (S)-3-Hydroxybutanoyl-CoA <=> Crotonoyl-CoA + H2O (R03026, EC 4.2.1.17). Catalysed by 3-hydroxyacyl-CoA dehydrogenase / enoyl-CoA hydratase / 3-hydroxybutyryl-CoA epimerase: MG068_15395.
Step 27: (S)-3-Hydroxybutanoyl-CoA <=> Acetoacetyl-CoA. (S)-3-Hydroxybutanoyl-CoA + NAD+ <=> Acetoacetyl-CoA + NADH + H+ (R01975, EC 1.1.1.35). Catalysed by 3-hydroxyacyl-CoA dehydrogenase / enoyl-CoA hydratase / 3-hydroxybutyryl-CoA epimerase: MG068_15395; 3-hydroxyacyl-CoA dehydrogenase: MG068_08835.
Step 28: Acetoacetyl-CoA <=> Acetyl-CoA. 2 Acetyl-CoA <=> CoA + Acetoacetyl-CoA (R00238, EC 2.3.1.16, 2.3.1.9). Catalysed by acetyl-CoA C-acetyltransferase: MG068_00585, MG068_15260; acetyl-CoA acyltransferase: MG068_08830.

Further reactions
* Hexadecanoic acid <=> Palmitoyl-CoA. ATP + Hexadecanoic acid + CoA <=> AMP + Palmitoyl-CoA + Diphosphate (R01280, EC 6.2.1.3). Catalysed by long-chain-fatty-acid---CoA ligase: MG068_09770.
* (S)-3-Hydroxybutanoyl-CoA <=> (R)-3-Hydroxybutanoyl-CoA (R03276, EC 5.1.2.3). Catalysed by 3-hydroxyacyl-CoA dehydrogenase / enoyl-CoA hydratase / 3-hydroxybutyryl-CoA epimerase: MG068_15395.
* Glutaryl-CoA => Crotonoyl-CoA. Glutaryl-CoA + FAD <=> FADH2 + Crotonoyl-CoA + CO2 (R02487, EC 1.3.8.6). Catalysed by glutaryl-CoA dehydrogenase: MG068_00740.
* Primary alcohol <=> Aldehyde. Primary alcohol + NAD+ <=> Aldehyde + NADH + H+ (R00623, EC 1.1.1.1). Catalysed by S-(hydroxymethyl)glutathione dehydrogenase / alcohol dehydrogenase: MG068_17490; alcohol dehydrogenase, propanol-preferring: MG068_00125.

The pathway described above: Fatty acid degradation - Stenotrophomonas sp. ASS1
KEGG pathway stes00071
Class: Metabolism > Lipid metabolism

Modules complete in this genome
* beta-Oxidation, acyl-CoA synthesis (M00086)
* beta-Oxidation (M00087)
